Glyoxylate and dicarboxylate metabolism in Rhodococcus jostii RHA1
Subsystem of KBase model GCF_000014565.1, a genome-scale metabolic model of Rhodococcus jostii RHA1. It holds 16 reactions and 66 genes.
The model file names no subsystems; reactions are grouped by the subsystem or pathway that their identifiers have in BiGG, VMH, KEGG or MetaCyc, so a group may be only a fragment of its pathway.

reaction | equation | compartment | EC | gene rule | PMID
rxn01280_c0: (R)-Glycerate:NAD+ oxidoreductase | NAD + Glycerate <=> NADH + H+ + Tartronate semialdehyde | cytosol | 1.1.1.60 | RHA1_RS12590 and RHA1_RS15650 | -
rxn01015_c0: hydroxypyruvate aldose-ketose-isomerase | Hydroxypyruvate <=> Tartronate semialdehyde | cytosol | 5.3.1.22 | RHA1_RS25760 and RHA1_RS12595 and RHA1_RS15655 | -
rxn01281_c0: (R)-Glycerate:NADP+ oxidoreductase | NADP + Glycerate <=> NADPH + H+ + Tartronate semialdehyde | cytosol | 1.1.1.60 | RHA1_RS12590 and RHA1_RS15650 | -
rxn00336_c0: isocitrate glyoxylate-lyase (succinate-forming) | Isocitrate <=> Succinate + Glyoxalate | cytosol | 4.1.3.1 | RHA1_RS10355 | -
rxn05734_c0: aldehyde dehydrogenase (glyoxylate, NAD) | H2O + NAD + Glyoxalate <=> NADH + 2 H+ + Oxalate | cytosol | - | RHA1_RS19140 and RHA1_RS12215 and RHA1_RS12775 and RHA1_RS36020 and RHA1_RS26290 and RHA1_RS35685 and RHA1_RS08685 and RHA1_RS39755 and RHA1_RS27890 and RHA1_RS01850 and RHA1_RS15080 and RHA1_RS36600 and RHA1_RS25650 and RHA1_RS01895 and RHA1_RS42130 and RHA1_RS12930 and RHA1_RS29725 and RHA1_RS01955 and RHA1_RS42330 and RHA1_RS15915 and RHA1_RS34560 and RHA1_RS43620 and RHA1_RS26045 and RHA1_RS39440 and RHA1_RS08370 and RHA1_RS08590 and RHA1_RS32645 and RHA1_RS12990 and RHA1_RS25855 and RHA1_RS14915 | -
rxn00010_c0: glyoxylate carboxy-lyase (dimerizing; tartronate-semialdehyde-forming) | 2 Glyoxalate + H+ => CO2 + Tartronate semialdehyde | cytosol | 4.1.1.47 | RHA1_RS15645 and RHA1_RS12585 | -
rxn00328_c0: 4-hydroxy-2-oxoglutarate glyoxylate-lyase (pyruvate-forming) | 4-Hydroxy-2-oxoglutarate <=> Pyruvate + Glyoxalate | cytosol | 4.1.3.16, 4.1.3.42 | RHA1_RS13560 and RHA1_RS11565 and RHA1_RS12050 | -
rxn00245_c0: (R,R)-tartrate hydro-lyase (oxaloacetate-forming) | Tartrate => H2O + Oxaloacetate | cytosol | 4.2.1.32 | RHA1_RS39380 | -
rxn01453_c0: (R)-3-Hydroxybutanoyl-CoA:NADP+ oxidoreductase | NADP + (R)-3-Hydroxybutanoyl-CoA <=> NADPH + H+ + Acetoacetyl-CoA | cytosol | 1.1.1.36 | RHA1_RS35210 | -
rxn00006_c0: hydrogen-peroxide:hydrogen-peroxide oxidoreductase | 2 H2O2 => 2 H2O + O2 | cytosol | 1.11.1.21, 1.11.1.6 | RHA1_RS16590 and RHA1_RS36815 and RHA1_RS29010 and RHA1_RS28495 and RHA1_RS20960 and RHA1_RS02155 and RHA1_RS02935 and RHA1_RS25800 | -
rxn04143_c0: tartrate dehydrogenase | NAD + Tartrate <=> NADH + H+ + Oxaloglycolate | cytosol | 1.1.1.93 | RHA1_RS23450 and RHA1_RS39300 | -
rxn01847_c0: meso-Tartaric acid:NAD+ oxidoreductase | NAD + meso-Tartrate <=> NADH + H+ + Oxaloglycolate | cytosol | 1.1.1.93 | RHA1_RS23450 and RHA1_RS39300 | -
rxn00691_c0: 10-Formyltetrahydrofolate amidohydrolase | H2O + 10-Formyltetrahydrofolate => Formate + H+ + Tetrahydrofolate | cytosol | 3.5.1.10 | RHA1_RS10230 and RHA1_RS08820 | -
rxn00371_c0: Formate:NAD+ oxidoreductase | NAD + Formate => NADH + CO2 | cytosol | 1.17.1.9, 1.2.1.2 | (RHA1_RS12645 and RHA1_RS14790) or RHA1_RS43835 or (RHA1_RS12640 and RHA1_RS06450) | -
rxn12822_c0: L-Glutamate:ferredoxin oxidoreductase (transaminating) | 2 L-Glutamate + 2 Oxidizedferredoxin <=> 2-Oxoglutarate + L-Glutamine + 2 H+ + 2 Reducedferredoxin | cytosol | 1.4.7.1 | RHA1_RS37035 and RHA1_RS09090 and RHA1_RS36875 and RHA1_RS28705 | -
rxn00980_c0: 2-Phosphoglycolate phosphohydrolase | H2O + 2-Phosphoglycolate => Phosphate + Glycolate | cytosol | 3.1.3.18 | RHA1_RS14125 and RHA1_RS05730 | -